Lactobacillus delbrueckii subsp. bulgaricus (Tjmoutinho/Lactobacillus): Fatty acid biosynthesis
Organism: Lactobacillus delbrueckii subsp. bulgaricus
18 reactions and 4 genes.
The model file names no subsystems; reactions are grouped by the subsystem or pathway that their identifiers have in BiGG, VMH, KEGG or MetaCyc, so a group may be only a fragment of its pathway.

- NADH + 2 H+ + (2E)-Dodecenoyl-[acp] → NAD + Dodecanoyl-ACP in the cytosol. Dodecanoyl-[acyl-carrier protein]:malonyl-CoA C-acyltransferase(decarboxylating, oxoacyl- and enoyl-reducing) (EC 1.3.1.9, 2.3.1.86), encoded by 1585_._15_._peg_._1148.
- Dodecanoyl-ACP + Malonyl-acyl-carrierprotein- → CO2 + 3-oxotetradecanoyl-acp + ACP in the cytosol. dodecanoyl-[acyl-carrier-protein]:malonyl-[acyl-carrier-protein] C-acyltransferase (decarboxylating) (EC 2.3.1.179, 2.3.1.180, 2.3.1.41), encoded by 1585_._15_._peg_._1154 and 1585_._15_._peg_._1158.
- CoA + H+ + hexadecanoyl-acp ⇌ Palmitoyl-CoA + ACP in the cytosol. [Acyl-carrier-protein] acetyltransferase, encoded by 1585_._15_._peg_._1156.
- H+ + Malonyl-CoA + ACP ⇌ CoA + Malonyl-acyl-carrierprotein- in the cytosol. Malonyl-CoA:[acyl-carrier-protein] S-malonyltransferase (EC 2.3.1.39, 2.3.1.85, 2.3.1.86), encoded by 1585_._15_._peg_._1156.
- Butyryl-ACP + Malonyl-acyl-carrierprotein- → CO2 + 3-Oxohexanoyl-[acp] + ACP in the cytosol. butyryl-[acyl-carrier protein]:malonyl-[acyl-carrier-protein] C-acyltransferase (decarboxylating) (EC 2.3.1.179, 2.3.1.180, 2.3.1.41), encoded by 1585_._15_._peg_._1154 and 1585_._15_._peg_._1158.
- Acetyl-CoA + ACP ⇌ CoA + Acetyl-ACP in the cytosol. acetyl-CoA:[acyl-carrier-protein] S-acetyltransferase (EC 2.3.1.179, 2.3.1.180, 2.3.1.38), encoded by 1585_._15_._peg_._1154 and 1585_._15_._peg_._1158.
- Malonyl-acyl-carrierprotein- + Acetyl-ACP → CO2 + Acetoacetyl-ACP + ACP in the cytosol. Acyl-[acyl-carrier-protein]:malonyl-[acyl-carrier-protein] C-acyltransferase (decarboxylating) (EC 2.3.1.179, 2.3.1.180, 2.3.1.41), encoded by 1585_._15_._peg_._1154 and 1585_._15_._peg_._1158.
- H+ + Hexanoyl-ACP + Malonyl-acyl-carrierprotein- → CO2 + 3-oxooctanoyl-acp + ACP in the cytosol. hexanoyl-[acyl-carrier protein]:malonyl-[acyl-carrier-protein] C-acyltransferase (decarboxylating) (EC 2.3.1.179, 2.3.1.180, 2.3.1.41), encoded by 1585_._15_._peg_._1154 and 1585_._15_._peg_._1158.
- Decanoyl-ACP + Malonyl-acyl-carrierprotein- → CO2 + 3-oxododecanoyl-acp + ACP in the cytosol. Decanoyl-[acyl-carrier protein]:malonyl-[acyl-carrier-protein] C-acyltransferase (decarboxylating) (EC 2.3.1.179, 2.3.1.180, 2.3.1.41), encoded by 1585_._15_._peg_._1154 and 1585_._15_._peg_._1158.
- Myristoyl-ACP + Malonyl-acyl-carrierprotein- → CO2 + 3-oxohexadecanoyl-acp + ACP in the cytosol. Tetradecanoyl-[acyl-carrier protein]:malonyl-[acyl-carrier-protein] C-acyltransferase (decarboxylating) (EC 2.3.1.179, 2.3.1.180, 2.3.1.41), encoded by 1585_._15_._peg_._1154 and 1585_._15_._peg_._1158.
- Octanoyl-ACP + Malonyl-acyl-carrierprotein- → CO2 + 3-oxodecanoyl-acp + ACP in the cytosol. Octanoyl-[acyl-carrier protein]:malonyl-[acyl-carrier-protein] C-acyltransferase (decarboxylating) (EC 2.3.1.179, 2.3.1.180, 2.3.1.41), encoded by 1585_._15_._peg_._1154 and 1585_._15_._peg_._1158.
- NADH + 2 H+ + (2E)-Decenoyl-[acp] → NAD + Decanoyl-ACP in the cytosol. Decanoyl-[acyl-carrier protein]:malonyl-CoA C-acyltransferase(decarboxylating, oxoacyl- and enoyl-reducing) (EC 1.3.1.9, 2.3.1.86), encoded by 1585_._15_._peg_._1148.
- NADH + 2 H+ + But-2-enoyl-[acyl-carrier protein] → NAD + Butyryl-ACP in the cytosol. Butyryl-[acyl-carrier protein]:malonyl-CoA C-acyltransferase(decarboxylating, oxoacyl- and enoyl-reducing) (EC 1.3.1.9, 2.3.1.86), encoded by 1585_._15_._peg_._1148.
- NADH + H+ + (2E)-Octadecenoyl-[acp] ⇌ NAD + Stearoyl-[acyl-carrier protein] in the cytosol. rxn07579 (EC 1.3.1.-, 1.3.1.9), encoded by 1585_._15_._peg_._1148.
- NADH + H+ + (2E)-Octenoyl-[acp] → NAD + Octanoyl-ACP in the cytosol. Octanoyl-[acyl-carrier protein]:malonyl-CoA C-acyltransferase(decarboxylating, oxoacyl- and enoyl-reducing) (EC 1.3.1.9, 2.3.1.86), encoded by 1585_._15_._peg_._1148.
- NADH + H+ + (2E)-Hexadecenoyl-[acp] → NAD + hexadecanoyl-acp in the cytosol. Hexadecanoyl-[acyl-carrier protein]:malonyl-CoA C-acyltransferase(decarboxylating, oxoacyl- and enoyl-reducing) (EC 1.3.1.9, 2.3.1.86), encoded by 1585_._15_._peg_._1148.
- NADH + 2 H+ + (2E)-Tetradecenoyl-[acp] → NAD + Myristoyl-ACP in the cytosol. Tetradecanoyl-[acyl-carrier protein]:malonyl-CoA C-acyltransferase(decarboxylating, oxoacyl- and enoyl-reducing) (EC 1.3.1.9, 2.3.1.86), encoded by 1585_._15_._peg_._1148.
- NADH + H+ + (2E)-Hexenoyl-[acp] → NAD + Hexanoyl-ACP in the cytosol. Hexanoyl-[acyl-carrier protein]:malonyl-CoA C-acyltransferase(decarboxylating, oxoacyl- and enoyl-reducing) (EC 1.3.1.9, 2.3.1.86), encoded by 1585_._15_._peg_._1148.

Genes: 1585_._15_._peg_._1154, 1585_._15_._peg_._1158, 1585_._15_._peg_._1148, 1585_._15_._peg_._1156